Pantoea.dispersa_5_model (LanCong07/maize): Cofactor and Prosthetic Group Biosynthesis
Organism: Pantoea dispersa
21 reactions and 4 genes.
The model file names no subsystems; reactions are grouped by the subsystem or pathway that their identifiers have in BiGG, VMH, KEGG or MetaCyc, so a group may be only a fragment of its pathway.

reaction | equation | compartment | EC | gene rule | PMID
4-amino-2-methyl-5-phosphomethylpyrimidine synthetase | 5-amino-1-(5-phospho-D-ribosyl)imidazole + H2O + NAD+ -> 4-Amino-2-methyl-5-phosphomethylpyrimidine + 2 Formate + 3 H+ + NADH | cytosol | - | bin1_fa_1 | -
Phosphomethylpyrimidine kinase | 4-Amino-2-methyl-5-phosphomethylpyrimidine + ATP -> 2-Methyl-4-amino-5-hydroxymethylpyrimidine diphosphate + ADP | cytosol | 2.7.4.7 | - | -
Thiamine-phosphate diphosphorylase | 2-Methyl-4-amino-5-hydroxymethylpyrimidine diphosphate + 4-Methyl-5-(2-phosphoethyl)-thiazole + H+ -> Diphosphate + Thiamin monophosphate | cytosol | 2.5.1.3 | - | -
Thiamine-phosphate kinase | ATP + Thiamin monophosphate -> ADP + Thiamine diphosphate | cytosol | 2.7.4.16 | - | -
2 3 dihydroxybenzoylserine hydrolase | 2,3-dihydroxybenzoylserine + H2O -> 2,3-Dihydroxybenzoate + L-Serine | cytosol | - | - | -
2,3-dihydroxybenzoate adenylate synthase | 2,3-Dihydroxybenzoate + ATP + H+ -> (2,3-Dihydroxybenzoyl)adenylate + Diphosphate | cytosol | 2.7.7.58 | - | -
Enterochelin synthase | 3 (2,3-Dihydroxybenzoyl)adenylate + 3 L-seryl-AMP -> 6 AMP + Enterochelin + 10 H+ | cytosol | - | - | -
(L-seryl)adenylate synthase | ATP + H+ + L-Serine <-> Diphosphate + L-seryl-AMP | cytosol | - | bin1_fa_16 | -
GDP diphosphokinase | ATP + GDP -> AMP + H+ + Guanosine 3',5'-bis(diphosphate) | cytosol | 2.7.6.5 | bin1_fa_13 | -
Guanosine-3',5'-bis(diphosphate) 3'-diphosphatase | H2O + Guanosine 3',5'-bis(diphosphate) -> GDP + Diphosphate | cytosol | 3.1.7.2 | bin1_fa_13 | -
Guanosine 3'-diphosphate 5'-triphosphate 3'-diphosphatase | Guanosine 3'-diphosphate 5'-triphosphate + H2O -> GTP + Diphosphate | cytosol | 3.1.7.2 | bin1_fa_13 | -
Hydroxyethylthiazole kinase | 4-Methyl-5-(2-hydroxyethyl)-thiazole + ATP -> 4-Methyl-5-(2-phosphoethyl)-thiazole + ADP + H+ | cytosol | 2.7.1.50 | - | -
Isopentenyl-diphosphate D-isomerase | Isopentenyl diphosphate <-> Dimethylallyl diphosphate | cytosol | 5.3.3.2 | - | -
Dimethylallyltranstransferase | Dimethylallyl diphosphate + Isopentenyl diphosphate -> Geranyl diphosphate + Diphosphate | cytosol | 2.5.1.1 | - | -
Geranyltranstransferase | Geranyl diphosphate + Isopentenyl diphosphate -> Farnesyl diphosphate + Diphosphate | cytosol | 2.5.1.10 | - | -
Octaprenyl pyrophosphate synthase | Farnesyl diphosphate + 5 Isopentenyl diphosphate -> All-trans-Octaprenyl diphosphate + 5 Diphosphate | cytosol | 2.5.1.90 | - | -
Naphthoate synthase | O-Succinylbenzoyl-CoA -> CoA + 1,4-Dihydroxy-2-naphthoate | cytosol | 4.1.3.36 | - | -
Pantothenate kinase | ATP + (R)-Pantothenate -> D-4'-Phosphopantothenate + ADP + H+ | cytosol | 2.7.1.33 | bin1_fa_18 | -
Phosphopantothenoylcysteine decarboxylase | N-((R)-4-Phosphopantothenoyl)-L-cysteine + H+ -> CO2 + Pantetheine 4'-phosphate | cytosol | 4.1.1.36 | - | -
Pantetheine-phosphate adenylyltransferase | ATP + H+ + Pantetheine 4'-phosphate -> Dephospho-CoA + Diphosphate | cytosol | 2.7.7.3 | - | -
Pyridoxal 5-phosphate synthase | Glyceraldehyde 3-phosphate + L-Glutamine + D-Ribulose 5-phosphate <-> L-Glutamate + 3 H2O + H+ + Phosphate + Pyridoxal 5'-phosphate | cytosol | 4.3.3.6 | - | -